Path2Models BMID000000141611: Taurine and hypotaurine metabolism
Organism: Xanthomonas oryzae pv. oryzae (strain KACC10331 / KXO85)
4 reactions and 6 genes.
The model assigns no subsystems; reactions are grouped by the KEGG pathway of their KEGG reaction, so a group may be only a fragment of its pathway. Arrows are two-way because the pipeline did not curate directions.

1. L-glutamate:NAD+ oxidoreductase (deaminating) (MNXR32818_i), EC 1.4.1.2, 1.4.1.3, 1.4.1.4
   H2O + NAD(+) + L-glutamate ⇌ H(+) + NADH(2-) + NH4(+) + 2-oxoglutarate  (intracellular)
   Genes: XOO2802 or XOO0177 or XOO0178

2. Taurine, 2-oxoglutarate:O2 oxidoreductase (sulfite-forming) (MNXR4987_i), EC 1.14.11.17
   CO(2) + ammonioacetaldehyde + succinate(2-) + HSO(3)(-) ⇌ 2-oxoglutarate + taurine + dioxygen  (intracellular)
   Genes: XOO3767

3. (5-L-glutamyl)-peptide:taurine 5-glutamyltransferase (MNXR59275_i), EC 2.3.2.2
   taurine + (5-L-Glutamyl)-peptide ⇌ a peptide + 5-Glutamyl-taurine  (intracellular)
   Genes: XOO2505

4. L-Alanine:NAD+ oxidoreductase (deaminating) (MNXR621_i), EC 1.4.1.1
   H2O + L-alanine zwitterion + NAD(+) ⇌ H(+) + NADH(2-) + NH4(+) + pyruvate  (intracellular)
   Genes: XOO1094

Genes: XOO2802, XOO0177, XOO0178, XOO3767, XOO2505, XOO1094